A KEGG organism pathway
Organism: Marinobacter sp. LQ44 (Prokaryotes > Bacteria > other Gammaproteobacteria > Marinobacter) (part 5 of 8)
Genes are placed on KEGG's reference pathway by orthology. The organism may not use every step.

Reaction sequence 66 (genes listed for only part of it)
4) 1-Deoxy-D-xylulose 5-phosphate + Iminoglycine + Thiocarboxy-[sulfur-carrier protein] <=> 2-[(2R,5Z)-2-Carboxy-4-methylthiazol-5(2H)-ylidene]ethyl phosphate. 1-Deoxy-D-xylulose 5-phosphate + Iminoglycine + Thiocarboxy-[sulfur-carrier protein] <=> 2-[(2R,5Z)-2-Carboxy-4-methylthiazol-5(2H)-ylidene]ethyl phosphate + Sulfur-carrier protein + 2 H2O (R10247, EC 2.8.1.10). Catalysed by thiazole synthase: ASQ50_12890.
5) 2-[(2R,5Z)-2-Carboxy-4-methylthiazol-5(2H)-ylidene]ethyl phosphate <=> 2-(2-Carboxy-4-methylthiazol-5-yl)ethyl phosphate. Reaction R09977. No gene is listed for this step.
6) New starting compound: Aminoimidazole ribotide <=> 4-Amino-2-methyl-5-(phosphooxymethyl)pyrimidine. Aminoimidazole ribotide + S-Adenosyl-L-methionine <=> 4-Amino-2-methyl-5-(phosphooxymethyl)pyrimidine + 5'-Deoxyadenosine + L-Methionine + Formate + CO (R03472, EC 4.1.99.17). Catalysed by phosphomethylpyrimidine synthase: ASQ50_15075.
7) 4-Amino-2-methyl-5-(phosphooxymethyl)pyrimidine <=> 4-Amino-5-hydroxymethyl-2-methylpyrimidine diphosphate. ATP + 4-Amino-2-methyl-5-(phosphooxymethyl)pyrimidine <=> ADP + 4-Amino-5-hydroxymethyl-2-methylpyrimidine diphosphate (R04509, EC 2.7.4.7). Catalysed by hydroxymethylpyrimidine/phosphomethylpyrimidine kinase: ASQ50_14430.
8) 4-Amino-5-hydroxymethyl-2-methylpyrimidine diphosphate + 2-(2-Carboxy-4-methylthiazol-5-yl)ethyl phosphate <=> Thiamin monophosphate. 4-Amino-5-hydroxymethyl-2-methylpyrimidine diphosphate + 2-(2-Carboxy-4-methylthiazol-5-yl)ethyl phosphate <=> Thiamin monophosphate + Diphosphate + CO2 (R10712, EC 2.5.1.3). Catalysed by thiamine-phosphate pyrophosphorylase: ASQ50_14425.
9) Thiamin monophosphate <=> Thiamin diphosphate. ATP + Thiamin monophosphate <=> ADP + Thiamin diphosphate (R00617, EC 2.7.4.16). Catalysed by thiamine-monophosphate kinase: ASQ50_15275.

Reaction sequence 67
1) L-Glutamine <=> Carbamoyl phosphate. 2 ATP + L-Glutamine + HCO3- + H2O <=> 2 ADP + Orthophosphate + L-Glutamate + Carbamoyl phosphate (R00575, EC 6.3.5.5). Catalysed by carbamoyl-phosphate synthase large subunit: carB (ASQ50_07745); carbamoyl-phosphate synthase small subunit: ASQ50_07750.
2) Carbamoyl phosphate <=> N-Carbamoyl-L-aspartate. Carbamoyl phosphate + L-Aspartate <=> Orthophosphate + N-Carbamoyl-L-aspartate (R01397, EC 2.1.3.2). Catalysed by aspartate carbamoyltransferase catalytic subunit: pyrB (ASQ50_11670).
3) N-Carbamoyl-L-aspartate <=> (S)-Dihydroorotate. (S)-Dihydroorotate + H2O <=> N-Carbamoyl-L-aspartate (R01993, EC 3.5.2.3). Catalysed by dihydroorotase: ASQ50_03780, ASQ50_11675.
4) (S)-Dihydroorotate <=> Orotate. (S)-Dihydroorotate + Quinone <=> Orotate + Hydroquinone (R01868, EC 1.3.5.2). Catalysed by dihydroorotate dehydrogenase: ASQ50_02890, ASQ50_06695.
5) Orotate + 5-Phospho-alpha-D-ribose 1-diphosphate <=> Orotidine 5'-phosphate. Orotidine 5'-phosphate + Diphosphate <=> Orotate + 5-Phospho-alpha-D-ribose 1-diphosphate (R01870, EC 2.4.2.10). Catalysed by orotate phosphoribosyltransferase: pyrE (ASQ50_13965).
6) Orotidine 5'-phosphate <=> UMP. Orotidine 5'-phosphate <=> UMP + CO2 (R00965, EC 4.1.1.23). Catalysed by orotidine-5'-phosphate decarboxylase: ASQ50_02925.

Reaction sequence 68 (genes listed for only part of it)
1) L-Glutamate <=> N-Acetyl-L-glutamate. Acetyl-CoA + L-Glutamate <=> CoA + N-Acetyl-L-glutamate (R00259, EC 2.3.1.1). Catalysed by glutamate N-acetyltransferase / amino-acid N-acetyltransferase: argJ (ASQ50_15685); amino-acid N-acetyltransferase: ASQ50_12660.
2) N-Acetyl-L-glutamate <=> N-Acetyl-L-glutamate 5-phosphate. ATP + N-Acetyl-L-glutamate <=> ADP + N-Acetyl-L-glutamate 5-phosphate (R02649, EC 2.7.2.8). Catalysed by acetylglutamate kinase: ASQ50_12645.
3) N-Acetyl-L-glutamate 5-phosphate <=> N-Acetyl-L-glutamate 5-semialdehyde. N-Acetyl-L-glutamate 5-semialdehyde + Orthophosphate + NADP+ <=> N-Acetyl-L-glutamate 5-phosphate + NADPH + H+ (R03443, EC 1.2.1.38). Catalysed by N-acetyl-gamma-glutamyl-phosphate reductase: ASQ50_14445.
4) N-Acetyl-L-glutamate 5-semialdehyde <=> N-Acetylornithine. Reaction R02283. No gene is listed for this step.
5) N-Acetylornithine + Carbamoyl phosphate <=> N-Acetyl-L-citrulline. Reaction R07245. No gene is listed for this step.
6) N-Acetyl-L-citrulline <=> L-Citrulline. N-Acetyl-L-citrulline + H2O <=> Acetate + L-Citrulline (R09107, EC 3.5.1.16). Catalysed by acetylornithine deacetylase: ASQ50_12655.
7) L-Citrulline + L-Aspartate <=> N-(L-Arginino)succinate. Reaction R01954 (ASQ50_04155), as in step 2 of reaction sequence 48.
8) N-(L-Arginino)succinate <=> L-Arginine + Fumarate. Reaction R01086 (ASQ50_13660), as in step 3 of reaction sequence 48.

Reaction sequence 69 (genes listed for only part of it)
1) L-Glutamate <=> N-Acetyl-L-glutamate. Reaction R00259 (argJ, ASQ50_12660), as in step 1 of reaction sequence 68.
2) N-Acetyl-L-glutamate <=> N-Acetyl-L-glutamate 5-phosphate. Reaction R02649 (ASQ50_12645), as in step 2 of reaction sequence 68.
3) N-Acetyl-L-glutamate 5-phosphate <=> N-Acetyl-L-glutamate 5-semialdehyde. Reaction R03443 (ASQ50_14445), as in step 3 of reaction sequence 68.
4) N-Acetyl-L-glutamate 5-semialdehyde <=> N-Acetylornithine. Reaction R02283. No gene is listed for this step.
5) N-Acetylornithine <=> L-Ornithine. N-Acetylornithine + H2O <=> Acetate + L-Ornithine (R00669, EC 3.5.1.16). Catalysed by acetylornithine deacetylase: ASQ50_12655. Alternatively: N-Acetylornithine + L-Glutamate <=> L-Ornithine + N-Acetyl-L-glutamate (R02282, EC 2.3.1.35). Catalysed by glutamate N-acetyltransferase / amino-acid N-acetyltransferase: argJ.

Reaction sequence 70 (genes listed for only part of it)
1) Acetyl-CoA + Oxaloacetate <=> Citrate. Reaction R00351 (gltA, ASQ50_00165), as in step 1 of reaction sequence 6.
2) Citrate <=> cis-Aconitate. Reaction R01325 (ASQ50_19575, ASQ50_12105), as in step 2 of reaction sequence 6.
3) cis-Aconitate <=> Isocitrate. Reaction R01900 (ASQ50_19575, ASQ50_12105), as in step 2 of reaction sequence 6.
4) Isocitrate <=> Glyoxylate. Isocitrate <=> Succinate + Glyoxylate (R00479, EC 4.1.3.1). Catalysed by isocitrate/methylisocitrate lyase: ASQ50_08320.
5) Acetyl-CoA + Glyoxylate <=> (S)-Malate. (S)-Malate + CoA <=> Acetyl-CoA + H2O + Glyoxylate (R00472, EC 2.3.3.9). Catalysed by malate synthase: ASQ50_19635.
6) (S)-Malate <=> Oxaloacetate. Reaction R00342. No gene is listed for this step.

Reaction sequence 71
1) L-Valine <=> 3-Methyl-2-oxobutanoic acid. Reaction R01214 (ASQ50_14975), as in step 5 of reaction sequence 7.
2) 3-Methyl-2-oxobutanoic acid <=> 2-Dehydropantoate. 5,10-Methylenetetrahydrofolate + 3-Methyl-2-oxobutanoic acid + H2O <=> Tetrahydrofolate + 2-Dehydropantoate (R01226, EC 2.1.2.11). Catalysed by 3-methyl-2-oxobutanoate hydroxymethyltransferase: panB (ASQ50_14325).
3) 2-Dehydropantoate <=> (R)-Pantoate. (R)-Pantoate + NADP+ <=> 2-Dehydropantoate + NADPH + H+ (R02472, EC 1.1.1.169). Catalysed by 2-dehydropantoate 2-reductase: ASQ50_03295, ASQ50_09180.
4) New starting compound: L-Aspartate <=> beta-Alanine. L-Aspartate <=> beta-Alanine + CO2 (R00489, EC 4.1.1.15). Catalysed by glutamate decarboxylase: ASQ50_12530.
5) (R)-Pantoate + beta-Alanine <=> Pantothenate. ATP + (R)-Pantoate + beta-Alanine <=> AMP + Diphosphate + Pantothenate (R02473, EC 6.3.2.1). Catalysed by pantoate--beta-alanine ligase: ASQ50_14320.

Reaction sequence 72 (genes listed for only part of it)
1) AMP <=> IMP. Reaction R00181. No gene is listed for this step.
2) IMP <=> Inosine. IMP + H2O <=> Inosine + Orthophosphate (R01126, EC 3.1.3.5, 3.1.3.-). Catalysed by 5'/3'-nucleotidase: ASQ50_03455, ASQ50_08560; GMP/IMP 5'-nucleotidase: ASQ50_11715.
3) From the substrate of step 1: AMP <=> Adenosine. AMP + H2O <=> Adenosine + Orthophosphate (R00183, EC 3.1.3.5). Catalysed by 5'/3'-nucleotidase: ASQ50_03455, ASQ50_08560.
4) Adenosine <=> Inosine. Adenosine + H2O <=> Inosine + Ammonia (R01560, EC 3.5.4.4). Catalysed by purine-nucleoside/S-methyl-5'-thioadenosine phosphorylase / adenosine deaminase: ASQ50_15430.
5) Inosine <=> Hypoxanthine. Inosine + Orthophosphate <=> Hypoxanthine + alpha-D-Ribose 1-phosphate (R01863, EC 2.4.2.1). Catalysed by purine-nucleoside/S-methyl-5'-thioadenosine phosphorylase / adenosine deaminase: ASQ50_15430; purine/pyrimidine-nucleoside phosphorylase: ASQ50_04655.
6) Hypoxanthine <=> Xanthine. Reaction R01768 or R01769. No gene is listed for this step.
7) Xanthine <=> Urate. Reaction R02103 or R02107. No gene is listed for this step.

Reaction sequence 73
1) Dimethylallyl diphosphate + Isopentenyl diphosphate <=> Geranyl diphosphate. Dimethylallyl diphosphate + Isopentenyl diphosphate <=> Diphosphate + Geranyl diphosphate (R01658, EC 2.5.1.1). Catalysed by geranylgeranyl diphosphate synthase, type II: ASQ50_15710.
2) Geranyl diphosphate + Isopentenyl diphosphate <=> trans,trans-Farnesyl diphosphate. Geranyl diphosphate + Isopentenyl diphosphate <=> Diphosphate + trans,trans-Farnesyl diphosphate (R02003, EC 2.5.1.10). Catalysed by geranylgeranyl diphosphate synthase, type II: ASQ50_15710.
3) trans,trans-Farnesyl diphosphate + Isopentenyl diphosphate <=> Geranylgeranyl diphosphate. trans,trans-Farnesyl diphosphate + Isopentenyl diphosphate <=> Diphosphate + Geranylgeranyl diphosphate (R02061, EC 2.5.1.29). Catalysed by geranylgeranyl diphosphate synthase, type II: ASQ50_15710.

Reaction sequence 74 (genes listed for only part of it)
1) Tetrahydrofolate <=> 5,10-Methylenetetrahydrofolate. 5,10-Methylenetetrahydrofolate + Glycine + H2O <=> Tetrahydrofolate + L-Serine (R00945, EC 2.1.2.1). Catalysed by glycine hydroxymethyltransferase: glyA (ASQ50_15245).
2) 5,10-Methylenetetrahydrofolate <=> 5,10-Methenyltetrahydrofolate. 5,10-Methylenetetrahydrofolate + NADP+ <=> 5,10-Methenyltetrahydrofolate + NADPH (R01220, EC 1.5.1.5). Catalysed by methylenetetrahydrofolate dehydrogenase (NADP+) / methenyltetrahydrofolate cyclohydrolase: ASQ50_19640.
3) 5,10-Methenyltetrahydrofolate <=> 10-Formyltetrahydrofolate. 5,10-Methenyltetrahydrofolate + H2O <=> 10-Formyltetrahydrofolate + H+ (R01655, EC 3.5.4.9). Catalysed by methylenetetrahydrofolate dehydrogenase (NADP+) / methenyltetrahydrofolate cyclohydrolase: ASQ50_19640.
4) 10-Formyltetrahydrofolate <=> Tetrahydrofolate. Reaction R00943. No gene is listed for this step.

Reaction sequence 75
1) Phosphoenolpyruvate <=> Oxaloacetate. Reaction R00345 (ASQ50_16685), as in step 3 of reaction sequence 64.
2) Oxaloacetate <=> L-Aspartate. L-Aspartate + 2-Oxoglutarate <=> Oxaloacetate + L-Glutamate (R00355, EC 2.6.1.1). Catalysed by aspartate aminotransferase: ASQ50_02915, ASQ50_12905.
3) L-Aspartate <=> Oxaloacetate. Reaction R00355 (ASQ50_02915, ASQ50_12905), as in step 2 of reaction sequence 75.
4) Oxaloacetate <=> Phosphoenolpyruvate. ATP + Oxaloacetate <=> ADP + Phosphoenolpyruvate + CO2 (R00341, EC 4.1.1.49). Catalysed by phosphoenolpyruvate carboxykinase (ATP): ASQ50_11700.

Reaction sequence 76 (genes listed for only part of it)
1) Sulfate <=> Adenylyl sulfate. ATP + Sulfate <=> Diphosphate + Adenylyl sulfate (R00529, EC 2.7.7.4). Catalysed by sulfate adenylyltransferase subunit 1: ASQ50_04965; sulfate adenylyltransferase subunit 2: ASQ50_04960, ASQ50_15970.
2) Adenylyl sulfate <=> 3'-Phosphoadenylyl sulfate. Reaction R00509. No gene is listed for this step.
3) 3'-Phosphoadenylyl sulfate <=> Sulfite. Thioredoxin + 3'-Phosphoadenylyl sulfate <=> Thioredoxin disulfide + Sulfite + Adenosine 3',5'-bisphosphate (R02021, EC 1.8.4.8). Catalysed by phosphoadenosine phosphosulfate reductase: ASQ50_00530.
4) Sulfite <=> Hydrogen sulfide. Hydrogen sulfide + 3 NADP+ + 3 H2O <=> Sulfite + 3 NADPH + 3 H+ (R00858, EC 1.8.1.2). Catalysed by sulfite reductase (NADPH) flavoprotein alpha-component: ASQ50_14195; sulfite reductase (NADPH) hemoprotein beta-component: ASQ50_00805.

Reaction sequence 77 (genes listed for only part of it)
1) Pyruvate <=> (R)-2-Methylmalate. Reaction R07399. No gene is listed for this step.
2) (R)-2-Methylmalate <=> 2-Methylmaleate. (R)-2-Methylmalate <=> 2-Methylmaleate + H2O (R03896, EC 4.2.1.35). Catalysed by 3-isopropylmalate/(R)-2-methylmalate dehydratase large subunit: ASQ50_00620; 3-isopropylmalate/(R)-2-methylmalate dehydratase small subunit: ASQ50_00625.
3) 2-Methylmaleate <=> D-erythro-3-Methylmalate. 2-Methylmaleate + H2O <=> D-erythro-3-Methylmalate (R03898, EC 4.2.1.35). Catalysed by 3-isopropylmalate/(R)-2-methylmalate dehydratase large subunit: ASQ50_00620; 3-isopropylmalate/(R)-2-methylmalate dehydratase small subunit: ASQ50_00625.
4) D-erythro-3-Methylmalate <=> 2-Oxobutanoate. 2-Oxobutanoate + CO2 + NADH + H+ <=> D-erythro-3-Methylmalate + NAD+ (R00994, EC 1.1.1.85). Catalysed by 3-isopropylmalate dehydrogenase: ASQ50_00630.

Reaction sequence 78 (genes listed for only part of it)
1) 5-(2-Hydroxyethyl)-4-methylthiazole <=> 4-Methyl-5-(2-phosphooxyethyl)thiazole. Reaction R04448. No gene is listed for this step.
2) New starting compound: 4-Amino-5-hydroxymethyl-2-methylpyrimidine <=> 4-Amino-2-methyl-5-(phosphooxymethyl)pyrimidine. ATP + 4-Amino-5-hydroxymethyl-2-methylpyrimidine <=> ADP + 4-Amino-2-methyl-5-(phosphooxymethyl)pyrimidine (R03471, EC 2.7.1.49). Catalysed by hydroxymethylpyrimidine/phosphomethylpyrimidine kinase: ASQ50_14430.
3) 4-Amino-2-methyl-5-(phosphooxymethyl)pyrimidine <=> 4-Amino-5-hydroxymethyl-2-methylpyrimidine diphosphate. Reaction R04509 (ASQ50_14430), as in step 7 of reaction sequence 66.
4) 4-Amino-5-hydroxymethyl-2-methylpyrimidine diphosphate + 4-Methyl-5-(2-phosphooxyethyl)thiazole <=> Thiamin monophosphate. 4-Amino-5-hydroxymethyl-2-methylpyrimidine diphosphate + 4-Methyl-5-(2-phosphooxyethyl)thiazole <=> Diphosphate + Thiamin monophosphate (R03223, EC 2.5.1.3). Catalysed by thiamine-phosphate pyrophosphorylase: ASQ50_14425.

Reaction sequence 79 (genes listed for only part of it)
1) Chorismate <=> Prephenate (R01715, EC 5.4.99.5). Catalysed by chorismate mutase / prephenate dehydratase: ASQ50_02965.
2) Prephenate <=> L-Arogenate. Reaction R01731. No gene is listed for this step.
3) L-Arogenate <=> L-Tyrosine. L-Arogenate + NAD+ <=> L-Tyrosine + CO2 + NADH + H+ (R00732, EC 1.3.1.43). Catalysed by cyclohexadieny/prephenate dehydrogenase / 3-phosphoshikimate 1-carboxyvinyltransferase: ASQ50_02955.

Reaction sequence 80 (genes listed for only part of it)
1) Triacylglycerol <=> 1,2-Diacyl-sn-glycerol. Triacylglycerol + H2O <=> 1,2-Diacyl-sn-glycerol + Fatty acid (R02250, EC 3.1.1.3). Catalysed by triacylglycerol lipase: ASQ50_00365, ASQ50_11375; TAG lipase / steryl ester hydrolase / phospholipase A2 / LPA acyltransferase: ASQ50_00500.
2) 1,2-Diacyl-sn-glycerol <=> 1-Acylglycerol. 1,2-Diacyl-sn-glycerol + H2O <=> 1-Acylglycerol + Fatty acid (R02687, EC 3.1.1.3). Catalysed by triacylglycerol lipase: ASQ50_00365, ASQ50_11375; TAG lipase / steryl ester hydrolase / phospholipase A2 / LPA acyltransferase: ASQ50_00500.
3) 1-Acylglycerol <=> Glycerol. Reaction R01351. No gene is listed for this step.

Reaction sequence 81 (genes listed for only part of it)
1) GMP <=> Guanosine. GMP + H2O <=> Guanosine + Orthophosphate (R01227, EC 3.1.3.5, 3.1.3.-). Catalysed by 5'/3'-nucleotidase: ASQ50_03455, ASQ50_08560; GMP/IMP 5'-nucleotidase: ASQ50_11715.
2) Guanosine <=> Guanine. Guanosine + Orthophosphate <=> Guanine + alpha-D-Ribose 1-phosphate (R02147, EC 2.4.2.1). Catalysed by purine-nucleoside/S-methyl-5'-thioadenosine phosphorylase / adenosine deaminase: ASQ50_15430; purine/pyrimidine-nucleoside phosphorylase: ASQ50_04655.
3) Guanine <=> Xanthine. Reaction R01676. No gene is listed for this step.
4) Xanthine <=> Urate. Reaction R02103 or R02107. No gene is listed for this step.

Reaction sequence 82 (genes listed for only part of it)
1) UDP-N-acetyl-alpha-D-glucosamine <=> UDP-N-acetyl-2-amino-2-deoxy-D-glucuronate. UDP-N-acetyl-alpha-D-glucosamine + 2 NAD+ + H2O <=> UDP-N-acetyl-2-amino-2-deoxy-D-glucuronate + 2 NADH + 2 H+ (R00421, EC 1.1.1.136). Catalysed by UDP-N-acetyl-D-glucosamine/UDP-N-acetyl-D-galactosamine dehydrogenase: ASQ50_04285.
2) UDP-N-acetyl-2-amino-2-deoxy-D-glucuronate <=> UDP-N-acetyl-D-galactosaminuronic acid. Reaction R08706. No gene is listed for this step.
3) From the substrate of step 1: UDP-N-acetyl-alpha-D-glucosamine <=> UDP-N-acetyl-D-galactosamine. Reaction R00418. No gene is listed for this step.
4) UDP-N-acetyl-D-galactosamine <=> UDP-N-acetyl-D-galactosaminuronic acid. UDP-N-acetyl-D-galactosamine + 2 NAD+ + H2O <=> UDP-N-acetyl-D-galactosaminuronic acid + 2 NADH + 2 H+ (R06894, EC 1.1.1.-). Catalysed by UDP-N-acetyl-D-glucosamine/UDP-N-acetyl-D-galactosamine dehydrogenase: ASQ50_04285.

Reaction sequence 83 (genes listed for only part of it)
1) S,S-Dimethyl-beta-propiothetin <=> 3-(Methylthio)propanoate. Reaction R10333. No gene is listed for this step.
2) 3-(Methylthio)propanoate <=> 3-(Methylthio)propanoyl-CoA. ATP + 3-(Methylthio)propanoate + CoA <=> AMP + Diphosphate + 3-(Methylthio)propanoyl-CoA (R10820, EC 6.2.1.44). Catalysed by 3-(methylthio)propionyl---CoA ligase: ASQ50_08905, ASQ50_17705.
3) 3-(Methylthio)propanoyl-CoA <=> 3-(Methylthio)acryloyl-CoA. 3-(Methylthio)propanoyl-CoA + Acceptor <=> 3-(Methylthio)acryloyl-CoA + Reduced acceptor (R11130, EC 1.3.99.41). Catalysed by 3-(methylsulfanyl)propanoyl-CoA dehydrogenase: ASQ50_05035, ASQ50_05040, ASQ50_10865.
4) 3-(Methylthio)acryloyl-CoA <=> Methanethiol + Acetaldehyde. Reaction R10936. No gene is listed for this step.

Reaction sequence 84 (genes listed for only part of it)
1) D-Mannose <=> D-Mannose 6-phosphate. Reaction R01326. No gene is listed for this step.
2) D-Mannose 6-phosphate <=> D-Mannose 1-phosphate (R01818, EC 5.4.2.8). Catalysed by phosphomannomutase: ASQ50_13495; phosphomannomutase / phosphoglucomutase: ASQ50_12640.
3) D-Mannose 1-phosphate <=> GDP-mannose. GTP + D-Mannose 1-phosphate <=> Diphosphate + GDP-mannose (R00885, EC 2.7.7.13). Catalysed by mannose-1-phosphate guanylyltransferase: cpsB (ASQ50_15035).

Further reactions
(25R)-3alpha,7alpha,12alpha-Trihydroxy-5beta-cholestan-26-oyl-CoA <=> (25S)-3alpha,7alpha,12alpha-Trihydroxy-5beta-cholestan-26-oyl-CoA (R08734, EC 5.1.99.4). Catalysed by alpha-methylacyl-CoA racemase: ASQ50_13285, ASQ50_17985.
(25R)-3alpha,7alpha-Dihydroxy-5beta-cholestanoyl-CoA <=> (25S)-3alpha,7alpha-Dihydroxy-5beta-cholestanoyl-CoA (R08739, EC 5.1.99.4). Catalysed by alpha-methylacyl-CoA racemase: ASQ50_13285, ASQ50_17985.
3-Hydroxypropionyl-CoA <=> Propenoyl-CoA. 3-Hydroxypropionyl-CoA <=> Propenoyl-CoA + H2O (R03045, EC 4.2.1.17). Catalysed by 3-hydroxyacyl-CoA dehydrogenase / enoyl-CoA hydratase / 3-hydroxybutyryl-CoA epimerase: ASQ50_03705; 3-hydroxyacyl-CoA dehydrogenase / enoyl-CoA hydratase / 3-hydroxybutyryl-CoA epimerase / enoyl-CoA isomerase: fadB.
Propenoyl-CoA <=> Propanoyl-CoA. Propanoyl-CoA + NADP+ <=> Propenoyl-CoA + NADPH + H+ (R00919, EC 1.3.1.-). Catalysed by acrylyl-CoA reductase (NADPH): ASQ50_07950.
3-Oxo-OPC8-CoA <=> OPC6-CoA. OPC6-CoA + Acetyl-CoA <=> CoA + 3-Oxo-OPC8-CoA (R07891, EC 2.3.1.16). Catalysed by acetyl-CoA acyltransferase: ASQ50_08495, fadA.
3-Oxo-OPC6-CoA <=> OPC4-CoA. OPC4-CoA + Acetyl-CoA <=> CoA + 3-Oxo-OPC6-CoA (R07895, EC 2.3.1.16). Catalysed by acetyl-CoA acyltransferase: ASQ50_08495, fadA.
3-Oxo-OPC4-CoA <=> (+)-7-Isojasmonic acid CoA. (+)-7-Isojasmonic acid CoA + Acetyl-CoA <=> CoA + 3-Oxo-OPC4-CoA (R07899, EC 2.3.1.16). Catalysed by acetyl-CoA acyltransferase: ASQ50_08495, fadA.
2-Oxoglutarate <=> L-Glutamate. L-Glutamate + NADP+ + H2O <=> 2-Oxoglutarate + Ammonia + NADPH + H+ (R00248, EC 1.4.1.13, 1.4.1.4). Catalysed by glutamate dehydrogenase (NADP+): ASQ50_09660; glutamate synthase (NADPH) large chain: gltB (ASQ50_15215); glutamate synthase (NADPH) small chain: ASQ50_15220.
Uroporphyrinogen III <=> Precorrin 2. 2 S-Adenosyl-L-methionine + Uroporphyrinogen III <=> 2 S-Adenosyl-L-homocysteine + Precorrin 2 (R03194, EC 2.1.1.107). Catalysed by uroporphyrin-III C-methyltransferase: ASQ50_00715; uroporphyrin-III C-methyltransferase: ASQ50_13635.
Sirohydrochlorin <=> Cobalt-sirohydrochlorin. Sirohydrochlorin + Cobalt ion <=> Cobalt-sirohydrochlorin + 2 H+ (R05807, EC 4.99.1.3). Catalysed by sirohydrochlorin cobaltochelatase: ASQ50_02325.
trans-Anhydromevalonate 5-phosphate <=> Isopentenyl phosphate. trans-Anhydromevalonate 5-phosphate <=> Isopentenyl phosphate + CO2 (R12895, EC 4.1.1.126). Catalysed by flavin prenyltransferase: ASQ50_15895.
5-Aminopentanoate <=> 5-Oxopentanoate. 5-Aminopentanoate + 2-Oxoglutarate <=> 5-Oxopentanoate + L-Glutamate (R02274, EC 2.6.1.48). Catalysed by 4-aminobutyrate aminotransferase / (S)-3-amino-2-methylpropionate transaminase / 5-aminovalerate transaminase: ASQ50_10795.
5-Oxopentanoate <=> Glutarate. 5-Oxopentanoate + NAD+ + H2O <=> Glutarate + NADH + H+ (R02401, EC 1.2.1.20). Catalysed by succinate-semialdehyde dehydrogenase / glutarate-semialdehyde dehydrogenase: ASQ50_12245.
Glutaryl-CoA <=> Crotonoyl-CoA. Glutaryl-CoA + Electron-transferring flavoprotein <=> Crotonoyl-CoA + Reduced electron-transferring flavoprotein + CO2 (R02488, EC 1.3.8.6). Catalysed by glutaryl-CoA dehydrogenase: ASQ50_07525, ASQ50_08525.
1,4-Dihydroxy-2-naphthoyl-CoA <=> 1,4-Dihydroxy-2-naphthoate. 1,4-Dihydroxy-2-naphthoyl-CoA + H2O <=> 1,4-Dihydroxy-2-naphthoate + CoA (R07262, EC 3.1.2.28). Catalysed by 1,4-dihydroxy-2-naphthoyl-CoA hydrolase: ASQ50_09570.
Hydroxypyruvate <=> D-Glycerate. D-Glycerate + NAD+ <=> Hydroxypyruvate + NADH + H+ (R01388, EC 1.1.1.29, 1.1.1.81). Catalysed by glycerate dehydrogenase: ASQ50_06500; glyoxylate/hydroxypyruvate reductase: ASQ50_08510.
D-Glycerate <=> 2-Phospho-D-glycerate. D-Glycerate + ATP <=> 2-Phospho-D-glycerate + ADP (R08572, EC 2.7.1.165). Catalysed by glycerate 2-kinase: ASQ50_17905.
2-Phosphoglycolate <=> Glycolate. 2-Phosphoglycolate + H2O <=> Glycolate + Orthophosphate (R01334, EC 3.1.3.18). Catalysed by phosphoglycolate phosphatase: ASQ50_06790, ASQ50_12825, ASQ50_19500.
Glycolate + Oxygen <=> Glyoxylate + Hydrogen peroxide (R00475, EC 1.1.3.15). Catalysed by glycolate dehydrogenase FAD-linked subunit: ASQ50_07435; glycolate dehydrogenase FAD-binding subunit: glcE (ASQ50_07430); glycolate dehydrogenase iron-sulfur subunit: glcF (ASQ50_07425).
Hydroxypyruvate <=> D-Glycerate. D-Glycerate + NADP+ <=> Hydroxypyruvate + NADPH + H+ (R01392, EC 1.1.1.79, 1.1.1.81). Catalysed by glyoxylate/hydroxypyruvate reductase: ASQ50_08510.
Glycine <=> Ammonia. Glycine + Tetrahydrofolate + NAD+ <=> 5,10-Methylenetetrahydrofolate + Ammonia + CO2 + NADH + H+ (R01221, EC 1.4.1.27). Catalysed by dihydrolipoyl dehydrogenase: ASQ50_02225, ASQ50_13065; glycine cleavage system H protein: ASQ50_15105.
Uridine <=> alpha-D-Ribose 1-phosphate. Uridine + Orthophosphate <=> Uracil + alpha-D-Ribose 1-phosphate (R01876, EC 2.4.2.2). Catalysed by purine/pyrimidine-nucleoside phosphorylase: ASQ50_04655.
Demethylmenaquinol <=> Menaquinol. Demethylmenaquinol + S-Adenosyl-L-methionine <=> Menaquinol + S-Adenosyl-L-homocysteine (R09736, EC 2.1.1.163). Catalysed by demethylmenaquinone methyltransferase / 2-methoxy-6-polyprenyl-1,4-benzoquinol methylase: ubiE.
trans-Cinnamate <=> cis-3-(3-Carboxyethenyl)-3,5-cyclohexadiene-1,2-diol. trans-Cinnamate + Oxygen + NADH + H+ <=> cis-3-(3-Carboxyethenyl)-3,5-cyclohexadiene-1,2-diol + NAD+ (R06783, EC 1.14.12.19). Catalysed by 3-phenylpropionate/trans-cinnamate dioxygenase ferredoxin reductase component: ASQ50_08920.
5-Carboxy-2-pentenoyl-CoA <=> (3S)-3-Hydroxyadipyl-CoA. 5-Carboxy-2-pentenoyl-CoA + H2O <=> (3S)-3-Hydroxyadipyl-CoA (R06942, EC 4.2.1.17). Catalysed by 3-hydroxyacyl-CoA dehydrogenase / enoyl-CoA hydratase / 3-hydroxybutyryl-CoA epimerase: ASQ50_03705; 3-hydroxyacyl-CoA dehydrogenase / enoyl-CoA hydratase / 3-hydroxybutyryl-CoA epimerase / enoyl-CoA isomerase: fadB.
(3S)-3-Hydroxyadipyl-CoA <=> 3-Oxoadipyl-CoA. (3S)-3-Hydroxyadipyl-CoA + NAD+ <=> 3-Oxoadipyl-CoA + NADH + H+ (R06941, EC 1.1.1.35). Catalysed by 3-hydroxyacyl-CoA dehydrogenase / enoyl-CoA hydratase / 3-hydroxybutyryl-CoA epimerase: ASQ50_03705; 3-hydroxyacyl-CoA dehydrogenase / enoyl-CoA hydratase / 3-hydroxybutyryl-CoA epimerase / enoyl-CoA isomerase: fadB.
3-Oxoadipyl-CoA <=> Succinyl-CoA. Succinyl-CoA + Acetyl-CoA <=> CoA + 3-Oxoadipyl-CoA (R00829, EC 2.3.1.16). Catalysed by acetyl-CoA acyltransferase: ASQ50_08495, fadA.
Coproporphyrin III <=> Fe-coproporphyrin III. Fe-coproporphyrin III + 2 H+ <=> Coproporphyrin III + Fe2+ (R11329, EC 4.99.1.9). Catalysed by protoporphyrin/coproporphyrin ferrochelatase: hemH.
Pyruvate <=> L-Alanine. L-Alanine + 2-Oxoglutarate <=> Pyruvate + L-Glutamate (R00258, EC 2.6.1.2). Catalysed by alanine-synthesizing transaminase: ASQ50_19975.
Anthraniloyl-CoA <=> 2-Methylquinolin-4-ol. Anthraniloyl-CoA + 2 Malonyl-CoA <=> 2-Methylquinolin-4-ol + 3 CO2 + 3 CoA (R12049, EC 2.3.1.-). Catalysed by acyl carrier protein: ASQ50_19540.
Indoleglycerol phosphate <=> Indole. Indoleglycerol phosphate <=> Indole + D-Glyceraldehyde 3-phosphate (R02340, EC 4.2.1.20). Catalysed by tryptophan synthase alpha chain: ASQ50_00660; tryptophan synthase beta chain: ASQ50_00655.
Nitrous oxide <=> Nitrogen. Nitrogen + 2 Ferricytochrome c + H2O <=> Nitrous oxide + 2 Ferrocytochrome c + 2 H+ (R02804, EC 1.7.2.4). Catalysed by nitrous-oxide reductase: ASQ50_06605.
Acetate <=> Acetyl-CoA. ATP + Acetate + CoA <=> AMP + Diphosphate + Acetyl-CoA (R00235, EC 6.2.1.1). Catalysed by acetyl-CoA synthetase: ASQ50_16760, ASQ50_17370.
2-Aminomuconate semialdehyde <=> 2-Aminomuconate. 2-Aminomuconate semialdehyde + NAD+ + H2O <=> 2-Aminomuconate + H+ + NADH (R03889, EC 1.2.1.32). Catalysed by aminomuconate-semialdehyde/2-hydroxymuconate-6-semialdehyde dehydrogenase: ASQ50_09225.
5,10-Methylenetetrahydrofolate <=> 5-Methyltetrahydrofolate. 5-Methyltetrahydrofolate + NAD+ <=> 5,10-Methylenetetrahydrofolate + NADH + H+ (R07168, EC 1.5.1.54). Catalysed by methylenetetrahydrofolate reductase (NADH): ASQ50_06445.
Thiamin monophosphate <=> Thiamine. Thiamin monophosphate + H2O <=> Thiamine + Orthophosphate (R02135, EC 3.1.3.100). Catalysed by ribosome biogenesis GTPase / thiamine phosphate phosphatase: ASQ50_05175.
2-trans,6-trans-Farnesal <=> Farnesoic acid. 2-trans,6-trans-Farnesal + NAD+ + H2O <=> Farnesoic acid + NADH + H+ (R08146, EC 1.2.1.3). Catalysed by aldehyde dehydrogenase (NAD+): ASQ50_08480, ASQ50_08895.
L-Threonine <=> 2-Oxobutanoate. L-Threonine <=> 2-Oxobutanoate + Ammonia (R00996, EC 4.3.1.19). Catalysed by threonine dehydratase: ASQ50_08175.
L-Serine <=> O-Acetyl-L-serine. L-Serine + Acetyl-CoA <=> O-Acetyl-L-serine + CoA (R00586, EC 2.3.1.30). Catalysed by serine O-acetyltransferase: ASQ50_02410.
Ammonia <=> L-Glutamine. ATP + L-Glutamate + Ammonia <=> ADP + Orthophosphate + L-Glutamine (R00253, EC 6.3.1.2). Catalysed by glutamine synthetase: glnA (ASQ50_14915).
Sedoheptulose 7-phosphate <=> D-glycero-beta-D-manno-Heptose 7-phosphate (R05645, EC 5.3.1.28). Catalysed by D-sedoheptulose 7-phosphate isomerase: ASQ50_15565.
L-Tyrosine <=> 3-(4-Hydroxyphenyl)pyruvate. L-Tyrosine + 2-Oxoglutarate <=> 3-(4-Hydroxyphenyl)pyruvate + L-Glutamate (R00734, EC 2.6.1.1, 2.6.1.9). Catalysed by aspartate aminotransferase: ASQ50_02915, ASQ50_12905; histidinol-phosphate aminotransferase: ASQ50_02960, ASQ50_04790.
3-Oxopropanoate <=> Acetyl-CoA. 3-Oxopropanoate + CoA + NAD+ <=> Acetyl-CoA + CO2 + NADH + H+ (R00705, EC 1.2.1.18, 1.2.1.27). Catalysed by malonate-semialdehyde dehydrogenase (acetylating) / methylmalonate-semialdehyde dehydrogenase: ASQ50_17300.
3-Oxopropanoate <=> Acetyl-CoA. 3-Oxopropanoate + CoA + NADP+ <=> Acetyl-CoA + CO2 + NADPH + H+ (R00706, EC 1.2.1.18). Catalysed by malonate-semialdehyde dehydrogenase (acetylating) / methylmalonate-semialdehyde dehydrogenase: ASQ50_17300.
(GalNAc)2 (GlcA)1 (S)1 <=> DWA-2. G13043 + H2O <=> DWA-2 + N-Acetylgalactosamine (R07824, EC 3.2.1.35). Catalysed by hyaluronoglucosaminidase: ASQ50_08380.
Acetoacetate <=> (R)-3-Hydroxybutanoate. (R)-3-Hydroxybutanoate + NAD+ <=> Acetoacetate + NADH + H+ (R01361, EC 1.1.1.30). Catalysed by 3-hydroxybutyrate dehydrogenase: ASQ50_10365.
4'-Dephosphorylated 1-PEtN-KDO-lipid A <=> H. pylori KDO-lipid A. 4'-Dephosphorylated 1-PEtN-KDO-lipid A + H2O <=> H. pylori KDO-lipid A + (R)-3-(Tetradecanoyloxy)hexadecanoic acid (R12204, EC 3.1.1.-). Catalysed by lipid A 3-O-deacylase: ASQ50_08705, ASQ50_09000.
L-Serine <=> Pyruvate. L-Serine <=> Pyruvate + Ammonia (R00220, EC 4.3.1.19). Catalysed by threonine dehydratase: ASQ50_08175.
3-Aminopropanal <=> beta-Alanine. 3-Aminopropanal + NAD+ + H2O <=> beta-Alanine + NADH + H+ (R00904, EC 1.2.1.3). Catalysed by aldehyde dehydrogenase (NAD+): ASQ50_08480, ASQ50_08895.
8-Amino-7-(carboxyamino)nonanoate <=> Dethiobiotin. 8-Amino-7-(carboxyamino)nonanoate + ATP <=> Dethiobiotin + ADP + Orthophosphate (R12934, EC 6.3.3.3). Catalysed by dethiobiotin synthetase: ASQ50_05055.
CDP-4-dehydro-6-deoxy-D-glucose <=> CDP-4-dehydro-3,6-dideoxy-D-glucose. CDP-4-dehydro-3,6-dideoxy-D-glucose + NAD+ + H2O <=> CDP-4-dehydro-6-deoxy-D-glucose + NADH + H+ (R03391, EC 1.17.1.1). Catalysed by CDP-4-dehydro-6-deoxyglucose reductase, E3: ASQ50_13625.
CDP-4-dehydro-6-deoxy-D-glucose <=> CDP-4-dehydro-3,6-dideoxy-D-glucose. CDP-4-dehydro-3,6-dideoxy-D-glucose + NADP+ + H2O <=> CDP-4-dehydro-6-deoxy-D-glucose + NADPH + H+ (R03392, EC 1.17.1.1). Catalysed by CDP-4-dehydro-6-deoxyglucose reductase, E3: ASQ50_13625.
S-Adenosyl-L-homocysteine <=> L-Homocysteine. S-Adenosyl-L-homocysteine + H2O <=> Adenosine + L-Homocysteine (R00192, EC 3.13.2.1). Catalysed by adenosylhomocysteinase: ASQ50_06440.
1D-myo-Inositol 3-phosphate <=> myo-Inositol. 1D-myo-Inositol 3-phosphate + H2O <=> myo-Inositol + Orthophosphate (R01187, EC 3.1.3.25). Catalysed by myo-inositol-1(or 4)-monophosphatase: ASQ50_02420, ASQ50_12900.
L-Arginine <=> Agmatine. L-Arginine <=> Agmatine + CO2 (R00566, EC 4.1.1.19). Catalysed by arginine decarboxylase: ASQ50_13825.

The pathway described above: Metabolic pathways - Marinobacter sp. LQ44
KEGG pathway mlq01100
